Nitrogen metabolism in an organism or community that the file does not name
Subsystem of ECOR55_model (tsuruubi/ECORMA), a genome-scale metabolic model of an organism or community that the file does not name. It holds 17 reactions and 24 genes.
The model file names no subsystems; reactions are grouped by the subsystem or pathway that their identifiers have in BiGG, VMH, KEGG or MetaCyc, so a group may be only a fragment of its pathway.

1. 4-(2-Aminoethyl)-1,2-benzenediol:oxygen oxidoreductase(deaminating)(flavin-containing) (42A12BOOXpp), EC 1.4.3.21, 1.4.3.4, 1.4.9.2, 1.4.99.4
   Dopamine + H2O + O2 -> 3,4-Dihydroxyphenylacetaldehyde + Hydrogen peroxide + Ammonium  (periplasm)

2. Allantoinase (ALLTN), EC 3.5.2.5
   Allantoin + H2O -> Allantoate + H+  (cytosol)
   Genes: ECOR55_cds_1454

3. Allantoate amidinohydrolase (ALLTAMH2)
   Allantoate + H2O + 2 H+ -> CO2 + Ammonium + S-ureidoglycine  (cytosol)
   Genes: ECOR55_cds_1458

4. Ureidoglycine aminohydrolase (UGCIAMH)
   H2O + S-ureidoglycine -> Ammonium + (-)-Ureidoglycolate  (cytosol)
   Genes: ECOR55_cds_1457

5. Ureidoglycolate hydrolase (UGLYCH), EC 3.5.1.116, 3.5.3.19
   H2O + 2 H+ + (-)-Ureidoglycolate -> CO2 + Glyoxylate + 2 Ammonium  (cytosol)
   Genes: ECOR55_cds_1448

6. Carbamate kinase (CBMKr), EC 2.7.2.2
   ATP + CO2 + Ammonium <-> ADP + Carbamoyl phosphate + 2 H+  (cytosol)
   Genes: ECOR55_cds_1463 or ECOR55_cds_1683 or ECOR55_cds_3431 or ECOR55_cds_3683

7. Cyanate aminohydrolase (CYNTAH), EC 4.2.1.104
   Cyanate + 3 H+ + Bicarbonate -> 2 CO2 + Ammonium  (cytosol)

8. NADH:flavorubredoxin oxidoreductase (NHFRBO), EC 1.7.1.14
   H+ + NADH + 2 Nitric oxide -> H2O + Nitrous oxide + NAD+  (cytosol)
   Genes: ECOR55_cds_1849 or (ECOR55_cds_1848 and ECOR55_cds_1849)

9. Nitrate reductase (Ubiquinol-8) (NO3R1bpp)
   Nitrate [periplasm] + Ubiquinol-8 [cytosol] -> H2O [periplasm] + Nitrite [periplasm] + Ubiquinone-8 [cytosol]
   Genes: (ECOR55_cds_0349 and ECOR55_cds_0350 and ECOR55_cds_0351 and ECOR55_cds_0352 and ECOR55_cds_0353) or (ECOR55_cds_0349 and ECOR55_cds_0350 and ECOR55_cds_0352 and ECOR55_cds_0353 and ECOR55_cds_0758)

10. Nitrite Reductase (Ubiquinole-8, periplasm) (NTRIR3pp)
   2 H+ [periplasm] + Nitrite [periplasm] + 3 Ubiquinol-8 [cytosol] -> 2 H2O [periplasm] + Ammonium [periplasm] + 3 Ubiquinone-8 [cytosol]
   Genes: (ECOR55_cds_2609 and ECOR55_cds_2611) or (ECOR55_cds_2609 and ECOR55_cds_2610 and ECOR55_cds_2611 and ECOR55_cds_2612)

11. Nitrite Reductase (Menaquinole-8, periplasm) (NTRIR4pp)
   2 H+ [periplasm] + 3 Menaquinol 8 [cytosol] + Nitrite [periplasm] -> 2 H2O [periplasm] + 3 Menaquinone 8 [cytosol] + Ammonium [periplasm]
   Genes: (ECOR55_cds_2609 and ECOR55_cds_2611) or (ECOR55_cds_2609 and ECOR55_cds_2610 and ECOR55_cds_2611 and ECOR55_cds_2612)

12. Nitrate reductase (Menaquinol-8) (periplasm) (NO3R2bpp), EC 1.7.99.4
   Menaquinol 8 [cytosol] + Nitrate [periplasm] -> H2O [periplasm] + Menaquinone 8 [cytosol] + Nitrite [periplasm]
   Genes: (ECOR55_cds_0349 and ECOR55_cds_0352 and ECOR55_cds_0353) or (ECOR55_cds_0348 and ECOR55_cds_0349 and ECOR55_cds_0352 and ECOR55_cds_0353)

13. Nitric oxide dioxygenase (NODOx), EC 1.14.12.17
   NADH + 2 Nitric oxide + 2 O2 -> H+ + NAD+ + 2 Nitrate  (cytosol)
   Genes: ECOR55_cds_0041

14. Nitric oxide dioxygenase (NODOy), EC 1.14.12.17
   NADPH + 2 Nitric oxide + 2 O2 -> H+ + NADP+ + 2 Nitrate  (cytosol)
   Genes: ECOR55_cds_0041

15. Tyramine:oxygen oxidoreductase(deaminating)(flavin-containing) (periplasm) (TYROXDApp), EC 1.4.3.21, 1.4.3.22, 1.4.3.4, 1.4.9.2, 1.4.99.4
   H2O + O2 + Tyramine -> 4-Hydroxyphenylacetaldehyde + Hydrogen peroxide + Ammonium  (periplasm)

16. Urea carboxylase (UREASE), EC 6.3.4.6
   ATP + Bicarbonate + Urea <-> ADP + Allophanate + H+ + Phosphate  (cytosol)
   Genes: ECOR55_cds_1613

17. Allophanate hydrolase (ALPHNH), EC 3.5.1.54
   Allophanate + H2O + 3 H+ -> 2 CO2 + 2 Ammonium  (cytosol)
   Genes: ECOR55_cds_1612 or ECOR55_cds_1613 or (ECOR55_cds_1612 and ECOR55_cds_1613)

Genes: ECOR55_cds_1458, ECOR55_cds_1454, ECOR55_cds_1612, ECOR55_cds_1613, ECOR55_cds_1463, ECOR55_cds_1683, ECOR55_cds_3431, ECOR55_cds_3683, ECOR55_cds_1849, ECOR55_cds_1848, ECOR55_cds_0349, ECOR55_cds_0350, ECOR55_cds_0351, ECOR55_cds_0352, ECOR55_cds_0353, ECOR55_cds_0758, ECOR55_cds_0348, ECOR55_cds_0041, ECOR55_cds_2609, ECOR55_cds_2611, ECOR55_cds_2610, ECOR55_cds_2612, ECOR55_cds_1457, ECOR55_cds_1448